Vitamin B6 metabolism in Lactobacillus taiwanensis
Subsystem of Lactobacillus taiwanensis strain 103q (Tjmoutinho/Lactobacillus), a genome-scale metabolic model of Lactobacillus taiwanensis. It holds 5 reactions and 2 genes.
The model file names no subsystems; reactions are grouped by the subsystem or pathway that their identifiers have in BiGG, VMH, KEGG or MetaCyc, so a group may be only a fragment of its pathway.

- H2O + NAD + D-Erythrose4-phosphate -> NADH + 2 H+ + 4-Phosphoerythronate in the cytosol. D-erythrose 4-phosphate:NAD+ oxidoreductase (EC 1.2.1.72), encoded by 508451_._25_._peg_._868.
- ATP + Pyridoxal <-> ADP + Pyridoxal phosphate + H+ in the cytosol. ATP:pyridoxal 5'-phosphotransferase (EC 2.7.1.35), encoded by 508451_._25_._peg_._1227.
- ATP + Pyridoxol <-> ADP + H+ + Pyridoxine phosphate in the cytosol. ATP:pyridoxine 5'-phosphotransferase (EC 2.7.1.-, 2.7.1.35), encoded by 508451_._25_._peg_._1227.
- ATP + PM <-> ADP + H+ + Pyridoxamine phosphate in the cytosol. ATP:pyridoxal 5'-phosphotransferase (EC 2.7.1.35), encoded by 508451_._25_._peg_._1227.
- L-Glutamine + Glyceraldehyde3-phosphate + D-Ribulose5-phosphate -> 3 H2O + Phosphate + Pyridoxal phosphate + L-Glutamate + H+ in the cytosol. Pyridoxal 5-phosphate synthase, no gene assigned.

Genes: 508451_._25_._peg_._868, 508451_._25_._peg_._1227